One subsystem of Pseudomonas_SEED_model (Devlin-Moyer/macaw), a genome-scale metabolic model of Pseudomonas putida KT2440: 4 reactions and 5 genes.
The model file names no subsystems; reactions are grouped by the subsystem or pathway that their identifiers have in BiGG, VMH, KEGG or MetaCyc, so a group may be only a fragment of its pathway.

1. ATP:D-ribulose-5-phosphate 1-phosphotransferase, EC 2.7.1.19
   ATP + D-Ribulose5-phosphate <-> ADP + H+ + D-Ribulose 1,5-bisphosphate  (cytosol_0)
   Genes: PP_2859

2. Sedoheptulose 1,7-bisphosphate D-glyceraldehyde-3-phosphate-lyase, EC 4.1.2.-, 4.1.2.13
   Sedoheptulose 1,7-bisphosphate <-> Glycerone-phosphate + D-Erythrose4-phosphate  (cytosol_0)
   Genes: PP_4960

3. D Fructose 6 phosphate D glyceraldehyde 3 phosphate glycolaldehyde transferase, EC 2.2.1.1
   D-fructose-6-phosphate + Glyceraldehyde3-phosphate <-> D-Xylulose5-phosphate + D-Erythrose4-phosphate  (cytosol_0)
   Genes: PP_4965 or PP_5367

4. Sedoheptulose 1,7-bisphosphate 1-phosphohydrolase, EC 3.1.3.11, 3.1.3.37
   H2O + Sedoheptulose 1,7-bisphosphate -> Phosphate + Sedoheptulose7-phosphate  (cytosol_0)
   Genes: PP_0059

Subsystem: Carbon fixation in photosynthetic organisms